One subsystem of AGORA2 Staphylococcus aureus subsp aureus CIG1524, a genome-scale metabolic model of Staphylococcus aureus subsp aureus CIG1524, version 2.01: 18 reactions and 3 genes.

1. Hydrolysis of L-alanyl-L-aspartate, EC 3.4.11.23
   L-alanyl-L-aspartate + H2O ⇌ L-alanine + L-aspartate  (cytosol)
   Genes: DH38_RS15430 or DH38_RS10620 or DH38_RS13515

2. Hydrolysis of L-alanyl-L-glutamine, EC 3.4.11.23
   L-alanyl-L-glutamine + H2O ⇌ L-alanine + L-glutamine  (cytosol)
   Genes: DH38_RS15430 or DH38_RS10620 or DH38_RS13515

3. Hydrolysis of L-alanyl-L-glutamate, EC 3.4.11.23
   L-alanyl-L-glutamate + H2O ⇌ L-alanine + L-glutamate  (cytosol)
   Genes: DH38_RS15430 or DH38_RS10620 or DH38_RS13515

4. Hydrolysis of L-alanylglycine, EC 3.4.11.23
   L-alanylglycine + H2O ⇌ L-alanine + Glycine  (cytosol)
   Genes: DH38_RS15430 or DH38_RS10620 or DH38_RS13515

5. Hydrolysis of L-alanyl-L-histidine, EC 3.4.11.23
   L-alanyl-L-histidine + H2O ⇌ L-alanine + L-histidine  (cytosol)
   Genes: DH38_RS15430 or DH38_RS10620 or DH38_RS13515

6. Hydrolysis of L-alanyl-L-leucine, EC 3.4.11.23
   L-alanyl-L-leucine + H2O ⇌ L-alanine + L-leucine  (cytosol)
   Genes: DH38_RS15430 or DH38_RS10620 or DH38_RS13515

7. Hydrolysis of L-alanyl-L-threonine, EC 3.4.11.23
   L-alanyl-L-threonine + H2O ⇌ L-alanine + L-threonine  (cytosol)
   Genes: DH38_RS15430 or DH38_RS10620 or DH38_RS13515

8. Hydrolysis of L-methionyl-L-alanine, EC 3.4.11.23
   H2O + L-methionyl-L-alanine ⇌ L-alanine + L-methionine  (cytosol)
   Genes: DH38_RS15430 or DH38_RS10620 or DH38_RS13515

9. Hydrolysis of Glycyl-L-methionine, EC 3.4.11.23
   Glycyl-L-methionine + H2O ⇌ Glycine + L-methionine  (cytosol)
   Genes: DH38_RS15430 or DH38_RS10620 or DH38_RS13515

10. Hydrolysis of Glycyl-L-asparagine, EC 3.4.11.23
   Glycyl-L-asparagine + H2O ⇌ L-asparagine + Glycine  (cytosol)
   Genes: DH38_RS15430 or DH38_RS10620 or DH38_RS13515

11. Hydrolysis of Glycyl-L-aspartate, EC 3.4.11.23
   Glycyl-L-aspartate + H2O ⇌ L-aspartate + Glycine  (cytosol)
   Genes: DH38_RS15430 or DH38_RS10620 or DH38_RS13515

12. Hydrolysis of Glycyl-L-glutamine, EC 3.4.11.23
   Glycyl-L-glutamine + H2O ⇌ L-glutamine + Glycine  (cytosol)
   Genes: DH38_RS15430 or DH38_RS10620 or DH38_RS13515

13. Hydrolysis of Glycyl-L-glutamate, EC 3.4.11.23
   Glycyl-L-glutamate + H2O ⇌ L-glutamate + Glycine  (cytosol)
   Genes: DH38_RS15430 or DH38_RS10620 or DH38_RS13515

14. Hydrolysis of Glycylleucine, EC 3.4.11.2
   Glycylleucine + H2O ⇌ Glycine + L-leucine  (cytosol)
   Genes: DH38_RS15430 or DH38_RS10620 or DH38_RS13515

15. Hydrolysis of Glycylphenylalanine, EC 3.4.11.2
   Glycylphenylalanine + H2O ⇌ Glycine + L-phenylalanine  (cytosol)
   Genes: DH38_RS15430 or DH38_RS10620 or DH38_RS13515

16. Hydrolysis of Prolylglycine, EC 3.4.13.18
   Glycylproline + H2O ⇌ Glycine + L-proline  (cytosol)
   Genes: DH38_RS15430 or DH38_RS10620 or DH38_RS13515

17. Hydrolysis of Glycyl-L-tyrosine, EC 3.4.11.23
   Glycyl-L-tyrosine + H2O ⇌ Glycine + L-tyrosine  (cytosol)
   Genes: DH38_RS15430 or DH38_RS10620 or DH38_RS13515

18. Gly-Cys aminopeptidase
   Gly-Cys + H2O → L-cysteine + Glycine  (cytosol)
   Genes: DH38_RS15430 or DH38_RS10620 or DH38_RS13515

Subsystem: Peptide metabolism